One subsystem of 4359 (SBRG/Pseudomonas_putida_GEMs), a genome-scale metabolic model of an organism or community that the file does not name: 22 reactions and 30 genes.
The model file names no subsystems; reactions are grouped by the subsystem or pathway that their identifiers have in BiGG, VMH, KEGG or MetaCyc, so a group may be only a fragment of its pathway.

- L-Aspartate + GTP + IMP -> N6-(1,2-Dicarboxyethyl)-AMP + GDP + 2 H+ + Phosphate in the cytosol. adenylosuccinate synthase (EC 6.3.4.4), encoded by PP_4889 or 12633_05010.
- N6-(1,2-Dicarboxyethyl)-AMP <-> AMP + Fumarate in the cytosol. adenylsuccinate lyase (EC 4.3.2.2), encoded by PP_4016.
- (S)-2-[5-Amino-1-(5-phospho-D-ribosyl)imidazole-4-carboxamido]succinate <-> 5-Amino-1-(5-Phospho-D-ribosyl)imidazole-4-carboxamide + Fumarate in the cytosol. adenylosuccinate lyase (EC 4.3.2.2), encoded by PP_4016 or 12633_03619.
- 10-Formyltetrahydrofolate + 5-Amino-1-(5-Phospho-D-ribosyl)imidazole-4-carboxamide <-> 5-Formamido-1-(5-phospho-D-ribosyl)imidazole-4-carboxamide + 5,6,7,8-Tetrahydrofolate in the cytosol. phosphoribosylaminoimidazolecarboxamide formyltransferase (EC 2.1.2.3), encoded by PP_4822.
- H2O + IMP <-> 5-Formamido-1-(5-phospho-D-ribosyl)imidazole-4-carboxamide in the cytosol. IMP cyclohydrolase (EC 3.5.4.10), encoded by PP_4822.
- 10-Formyltetrahydrofolate + N1-(5-Phospho-D-ribosyl)glycinamide <-> N2-Formyl-N1-(5-phospho-D-ribosyl)glycinamide + H+ + 5,6,7,8-Tetrahydrofolate in the cytosol. phosphoribosylglycinamide formyltransferase (EC 2.1.2.2), encoded by PP_1664 or 12633_01084.
- ATP + N2-Formyl-N1-(5-phospho-D-ribosyl)glycinamide + L-Glutamine + H2O -> ADP + 2-(Formamido)-N1-(5-phospho-D-ribosyl)acetamidine + L-Glutamate + H+ + Phosphate in the cytosol. phosphoribosylformylglycinamidine synthase (EC 6.3.5.3), encoded by PP_1037 or 12633_01059.
- ATP + 2-(Formamido)-N1-(5-phospho-D-ribosyl)acetamidine -> ADP + 5-amino-1-(5-phospho-D-ribosyl)imidazole + 2 H+ + Phosphate in the cytosol. phosphoribosylaminoimidazole synthase (EC 6.3.3.1), encoded by PP_1665.
- 5-amino-1-(5-phospho-D-ribosyl)imidazole + ATP + Bicarbonate -> 5-phosphoribosyl-5-carboxyaminoimidazole + ADP + H+ + Phosphate in the cytosol. phosphoribosylaminoimidazole carboxylase (EC 6.3.4.18), encoded by PP_5335.
- 5-amino-1-(5-phospho-D-ribosyl)imidazole-4-carboxylate <-> 5-phosphoribosyl-5-carboxyaminoimidazole in the cytosol. phosphoribosylaminoimidazole carboxylase mutase rxn (EC 5.4.99.18), encoded by PP_5336.
- (S)-Dihydroorotate + Fumarate -> Orotate + Succinate in the cytosol. Fumarate dependent DHORD (EC 1.3.98.1), encoded by PP_2095.
- Orotidine 5'-phosphate + Diphosphate <-> Orotate + 5-Phospho-alpha-D-ribose 1-diphosphate in the cytosol. orotate phosphoribosyltransferase (EC 2.4.2.10), encoded by PP_5291 or 12633_00396.
- L-Glutamine + H2O + 5-Phospho-alpha-D-ribose 1-diphosphate -> L-Glutamate + Diphosphate + 5-Phospho-beta-D-ribosylamine in the cytosol. glutamine phosphoribosyldiphosphate amidotransferase (EC 2.4.2.14), encoded by PP_2000 or 12633_01519.
- L-Aspartate + Carbamoyl phosphate -> N-Carbamoyl-L-aspartate + H+ + Phosphate in the cytosol. aspartate carbamoyltransferase (EC 2.1.3.2), encoded by (PP_4998 and PP_4999) or 12633_05120.
- (S)-Dihydroorotate + H2O <-> N-Carbamoyl-L-aspartate + H+ in the cytosol. dihydroorotase (EC 3.5.2.3), encoded by PP_1086.
- ATP + L-Glutamine + H2O + UTP -> ADP + CTP + L-Glutamate + 2 H+ + Phosphate in the cytosol. CTP synthase glutamine (EC 6.3.4.2), encoded by PP_1610.
- (S)-Dihydroorotate + Ubiquinone-8 -> Orotate + Ubiquinol-8 in the cytosol. dihydoorotic acid dehydrogenase quinone8 (EC 1.3.3.1), encoded by PP_2095.
- H2O + IMP + NAD+ -> H+ + NADH + Xanthosine 5'-phosphate in the cytosol. IMP dehydrogenase (EC 1.1.1.205), encoded by 12633_01053 or 12633_01888.
- ATP + L-Glutamine + H2O + Xanthosine 5'-phosphate -> AMP + L-Glutamate + GMP + 2 H+ + Diphosphate in the cytosol. GMP synthase (EC 6.3.5.2), encoded by PP_1032.
- ATP + Ammonium + Xanthosine 5'-phosphate -> AMP + GMP + 2 H+ + Diphosphate in the cytosol. GMP synthase (EC 6.3.5.2), encoded by 12633_01054 or 12633_01404.
- H+ + Orotidine 5'-phosphate -> CO2 + UMP in the cytosol. orotidine 5 phosphate decarboxylase (EC 4.1.1.23), encoded by PP_1815 or 12633_01375.
- 5-amino-1-(5-phospho-D-ribosyl)imidazole-4-carboxylate + L-Aspartate + ATP -> (S)-2-[5-Amino-1-(5-phospho-D-ribosyl)imidazole-4-carboxamido]succinate + ADP + H+ + Phosphate in the cytosol. phosphoribosylaminoimidazolesuccinocarboxamide synthase (EC 6.3.2.6), encoded by PP_1240.

Genes: PP_4016, 12633_03619, PP_4889, 12633_05010, PP_4822, PP_5335, PP_5336, PP_4998, PP_4999, 12633_05120, PP_1610, PP_2095, PP_1086, PP_1664, 12633_01084, PP_2000, 12633_01519, PP_1032, 12633_01053, 12633_01888, PP_1815, 12633_01375, PP_5291, 12633_00396, PP_1665, PP_1240, PP_1037, 12633_01059, 12633_01054, 12633_01404

Subsystem: Purine and Pyrimidine Biosynthesis